simplified_wt_putida (SBGlab/PET2PHA): Cofactor and Prosthetic Group Biosynthesis, Queuosine biosynthesis
Organism: Pseudomonas putida KT2440
9 reactions and 3 genes.
The model file names no subsystems; reactions are grouped by the subsystem or pathway that their identifiers have in BiGG, VMH, KEGG or MetaCyc, so a group may be only a fragment of its pathway.

reaction | equation | compartment | EC | gene rule | PMID
TGTASE1: tRNA guanosine34 transglycosylase trnahis | 7 aminomethyl 7 deazaguanine + tRNA His => Guanine + L Histidyl tRNA His preQ1 modified | cytosol | - | PP_0833 | -
QUEA1: S adenosylmethioninetRNA ribosyltransferase isomerase trnahis | S Adenosyl L methionine + L Histidyl tRNA His preQ1 modified => 2 H + Adenine + L_Methionine + L Histidyl tRNA His epoxyqueuosine34 | cytosol | - | PP_0832 | -
QOR1: epoxyqueuosine reductase trnahis | H + Nicotinamide adenine dinucleotide reduced + L Histidyl tRNA His epoxyqueuosine34 => H2O + Nicotinamide adenine dinucleotide + L Histidyl tRNA His queuosine34 | cytosol | - | PP_4900 | -
TGTASE2: tRNA guanosine34 transglycosylase trnatyr | 7 aminomethyl 7 deazaguanine + tRNA Tyr => Guanine + tRNA Tyr preQ1 modified | cytosol | - | PP_0833 | -
QUEA2: S adenosylmethioninetRNA ribosyltransferase isomerase trnatyr | S Adenosyl L methionine + tRNA Tyr preQ1 modified => 2 H + Adenine + L_Methionine + trnatyr_epoxyqueuosine34 | cytosol | - | PP_0832 | -
QOR2: epoxyqueuosine reductase trnatyr | H + Nicotinamide adenine dinucleotide reduced + trnatyr_epoxyqueuosine34 => H2O + Nicotinamide adenine dinucleotide + tRNA tyr queuosine34 | cytosol | - | PP_4900 | -
TGTASE3: tRNA guanosine34 transglycosylase trnaasp | tRNA Asp + 7 aminomethyl 7 deazaguanine => Guanine + tRNA Asp preQ1 modified | cytosol | - | PP_0833 | -
QUEA3: S adenosylmethioninetRNA ribosyltransferase isomerase trnaasp | S Adenosyl L methionine + tRNA Asp preQ1 modified => 2 H + Adenine + L_Methionine + trnaasp_epoxyqueuosine34 | cytosol | - | PP_0832 | -
QOR3: epoxyqueuosine reductase trnaasp | H + Nicotinamide adenine dinucleotide reduced + trnaasp_epoxyqueuosine34 => H2O + Nicotinamide adenine dinucleotide + tRNA asp queuosine34 | cytosol | - | PP_4900 | -

Genes: PP_4900, PP_0832, PP_0833